One subsystem of Lactobacillus reuteri strain 107j (Tjmoutinho/Lactobacillus), a genome-scale metabolic model of Limosilactobacillus reuteri: 7 reactions and 5 genes.
The model file names no subsystems; reactions are grouped by the subsystem or pathway that their identifiers have in BiGG, VMH, KEGG or MetaCyc, so a group may be only a fragment of its pathway.

1. rxn04723, EC 1.2.1.-
   H2O + NAD + 3-Methylsalicylaldehyde ⇌ NADH + 2 H+ + 3-Methylsalicylate  (cytosol)
   Genes: 1598_._332_._peg_._1307

2. (2-naphthyl)methanol:NAD+ oxidoreductase, EC 1.1.1.1
   NAD + (2-Naphthyl)methanol ⇌ NADH + H+ + 2-Naphthaldehyde  (cytosol)
   Genes: 1598_._332_._peg_._1042 or 1598_._332_._peg_._1457 or 1598_._332_._peg_._1965 or 1598_._332_._peg_._882

3. rxn04737, EC 1.2.1.-
   H2O + NAD + 2-Naphthaldehyde ⇌ NADH + 2 H+ + 2-Naphthoic acid  (cytosol)
   Genes: 1598_._332_._peg_._1307

4. salicylaldehyde:NAD+ oxidoreductase, EC 1.2.1.-, 1.2.1.65
   H2O + NAD + Salicylaldehyde ⇌ NADH + 2 H+ + SALC  (cytosol)
   Genes: 1598_._332_._peg_._1307

5. 1-hydroxymethylnaphthalene:NAD+ oxidoreductase, EC 1.1.1.1
   NAD + 1-Naphthalenemethanol ⇌ NADH + H+ + 1-Naphthaldehyde  (cytosol)
   Genes: 1598_._332_._peg_._1042 or 1598_._332_._peg_._1457 or 1598_._332_._peg_._1965 or 1598_._332_._peg_._882

6. rxn04727, EC 1.2.1.-
   H2O + NAD + 1-Naphthaldehyde ⇌ NADH + 2 H+ + 1-Naphthoic acid  (cytosol)
   Genes: 1598_._332_._peg_._1307

7. rxn04744, EC 1.2.1.-
   H2O + NAD + 4-Hydroxymethylsalicylaldehyde ⇌ NADH + 2 H+ + 4-Hydroxymethylsalicylate  (cytosol)
   Genes: 1598_._332_._peg_._1307

Subsystem: Naphthalene degradation